Cardiolipin Biosynthesis CL(i-15:0/18:0/i-20:0/a-21:0) (SMP0698710)

Organism: Rattus norvegicus
Category: Metabolite Pathway / Metabolic
Propagated by homology from SMP0240469

Description:
Cardiolipin (CL) is an important component of the inner mitochondrial membrane where it constitutes about 20% of the total lipid composition. It is essential for the optimal function of numerous enzymes that are involved in mitochondrial energy metabolism (Wikipedia). Cardiolipin biosynthesis occurs mainly in the mitochondria, but there also exists an alternative synthesis route for CDP-diacylglycerol that takes place in the endoplasmic reticulum. This second route may supplement this pathway. All membrane-localized enzymes are coloured dark green in the image. First, dihydroxyacetone phosphate (or glycerone phosphate) from glycolysis is used by the cytosolic enzyme glycerol-3-phosphate dehydrogenase [NAD(+)] to synthesize sn-glycerol 3-phosphate. Second, the mitochondrial outer membrane enzyme glycerol-3-phosphate acyltransferase esterifies an acyl-group to the sn-1 position of sn-glycerol 3-phosphate to form 1-acyl-sn-glycerol 3-phosphate (lysophosphatidic acid or LPA). Third, the enzyme 1-acyl-sn-glycerol-3-phosphate acyltransferase converts LPA into phosphatidic acid (PA or 1,2-diacyl-sn-glycerol 3-phosphate) by esterifying an acyl-group to the sn-2 position of the glycerol backbone. PA is then transferred to the inner mitochondrial membrane to continue cardiolipin synthesis. Fourth, magnesium-dependent phosphatidate cytidylyltransferase catalyzes the conversion of PA into CDP-diacylglycerol. Fifth, CDP-diacylglycerol--glycerol-3-phosphate 3-phosphatidyltransferase synthesizes phosphatidylglycerophosphate (PGP). Sixth, phosphatidylglycerophosphatase and protein-tyrosine phosphatase dephosphorylates PGP to form phosphatidylglycerol (PG). Last, cardiolipin synthase catalyzes the synthesis of cardiolipin by transferring a phosphatidyl group from a second CDP-diacylglycerol to PG. It requires a divalent metal cation cofactor.

References:
PMID 15057822, PMID 22673903, PMID 15489334, PMID 15632090